Organism: Homo sapiens
Category: Metabolite Pathway / Metabolic

Description:
A triglyceride (TG, triacylglycerol, TAG, or triacylglyceride) is an ester derived from glycerol and three fatty acids. Triglycerides are the main constituents of body fat in humans and other animals, as well as vegetable fat. They are also present in the blood to enable the bidirectional transference of adipose fat and blood glucose from the liver, and are a major component of human skin oils. (Wikipedia) De novo biosynthesis of triglycerides is also known as the phosphatidic acid pathway, and it is mainly associated with the liver and adipose tissue. All membrane-localized enzymes are coloured dark green in the image. First, dihydroxyacetone phosphate (or glycerone phosphate) from glycolysis is used by the cytosolic enzyme glycerol-3-phosphate dehydrogenase [NAD(+)] to synthesize sn-glycerol 3-phosphate. Second, the mitochondrial outer membrane enzyme glycerol-3-phosphate acyltransferase esterifies an acyl-group to the sn-1 position of sn-glycerol 3-phosphate to form 1-acyl-sn-glycerol 3-phosphate (lysophosphatidic acid or LPA). The next three steps are localized to the endoplasmic reticulum membrane. The enzyme 1-acyl-sn-glycerol-3-phosphate acyltransferase converts LPA into phosphatidic acid (1,2-diacyl-sn-glycerol 3-phosphate) by esterifying an acyl-group to the sn-2 position of the glycerol backbone. Next, magnesium-dependent phosphatidate phosphatase catalyzes the conversion of phosphatidic acid into diacylglycerol. Last, the enzyme diacylglycerol O-acyltransferase synthesizes triacylglycerol from diacylglycerol and a fatty acyl-CoA.

Steps:
1. NADH + Dihydroxyacetone phosphate + Hydrogen Ion => NAD + Glycerol 3-phosphate; catalysed by Glycerol-3-phosphate dehydrogenase [NAD(+)], cytoplasmic (GPD1)
2. Glycerol 3-phosphate + cis-Vaccenoyl-CoA => Coenzyme A + LPA(18:1(11Z)/0:0); catalysed by Glycerol-3-phosphate acyltransferase 1, mitochondrial (GPAM)
3. Clupanodonoyl-CoA + LPA(18:1(11Z)/0:0) => Coenzyme A + PA(18:1(11Z)/22:5(7Z,10Z,13Z,16Z,19Z)); catalysed by 1-acyl-sn-glycerol-3-phosphate acyltransferase alpha (AGPAT1)
4. Water + PA(18:1(11Z)/22:5(7Z,10Z,13Z,16Z,19Z)) => DG(18:1(11Z)/22:5(7Z,10Z,13Z,16Z,19Z)/0:0) + Phosphate; catalysed by Phosphatidate phosphatase LPIN1 (LPIN1)
5. Clupanodonoyl-CoA + DG(18:1(11Z)/22:5(7Z,10Z,13Z,16Z,19Z)/0:0) => Coenzyme A + TG(18:1(11Z)/22:5(7Z,10Z,13Z,16Z,19Z)/22:5(7Z,10Z,13Z,16Z,19Z)); catalysed by Diacylglycerol O-acyltransferase 1 (DGAT1)

Linked pathways:
Glycolysis via Dihydroxyacetone phosphate

Proteins:
Glycerol-3-phosphate acyltransferase 1, mitochondrial (GPAM, Q9HCL2); Glycerol-3-phosphate dehydrogenase [NAD(+)], cytoplasmic (GPD1, P21695); 1-acyl-sn-glycerol-3-phosphate acyltransferase alpha (AGPAT1, Q99943); Diacylglycerol O-acyltransferase 1 (DGAT1, O75907); Phosphatidate phosphatase LPIN1 (LPIN1, Q14693)

Metabolites:
Clupanodonoyl-CoA; Coenzyme A; DG(18:1(11Z)/22:5(7Z,10Z,13Z,16Z,19Z)/0:0); Dihydroxyacetone phosphate; Glycerol 3-phosphate; Hydrogen Ion; LPA(18:1(11Z)/0:0); NAD; NADH; PA(18:1(11Z)/22:5(7Z,10Z,13Z,16Z,19Z)); Phosphate; TG(18:1(11Z)/22:5(7Z,10Z,13Z,16Z,19Z)/22:5(7Z,10Z,13Z,16Z,19Z)); Water; cis-Vaccenoyl-CoA

References:
PMID 18238778, PMID 21873652, PMID 16214399, PMID 8944226, PMID 24549054, PMID 7772607, PMID 14702039, PMID 17974005

Pathway: De Novo Triacylglycerol Biosynthesis TG(18:1(11Z)/22:5(7Z,10Z,13Z,16Z,19Z)/22:5(7Z,10Z,13Z,16Z,19Z)) (SMP0022117, PW022992)